Pentose phosphate pathway in Candidatus Stoquefichus sp. KLE1796
Subsystem of 1574263.0 (lanl/friendlyNets), a genome-scale metabolic model of Candidatus Stoquefichus sp. KLE1796. It holds 14 reactions and 17 genes.
The model file names no subsystems; reactions are grouped by the subsystem or pathway that their identifiers have in BiGG, VMH, KEGG or MetaCyc, so a group may be only a fragment of its pathway.

1. ATP:D-ribose 5-phosphotransferase, EC 2.7.1.15
   D-Ribose + ATP -> ADP + H+ + ribose-5-phosphate  (cytosol)
   Genes: WP_050638425.1

2. D-ribose-5-phosphate aldose-ketose-isomerase, EC 5.3.1.6
   ribose-5-phosphate <-> D-Ribulose5-phosphate  (cytosol)
   Genes: WP_050637905.1 or WP_050638220.1 or WP_050636920.1

3. D-Ribulose-5-phosphate 3-epimerase, EC 5.1.3.1
   D-Ribulose5-phosphate <-> D-Xylulose5-phosphate  (cytosol)
   Genes: WP_050637903.1 or WP_050635799.1

4. Sedoheptulose-7-phosphate:D-glyceraldehyde-3-phosphate glycolaldehyde transferase, EC 2.2.1.1
   Glyceraldehyde3-phosphate + Sedoheptulose7-phosphate <-> ribose-5-phosphate + D-Xylulose5-phosphate  (cytosol)
   Genes: WP_050635643.1

5. ATP:D-ribose-5-phosphate diphosphotransferase, EC 2.7.6.1
   ATP + ribose-5-phosphate <-> AMP + H+ + PRPP  (cytosol)
   Genes: WP_050636853.1

6. D-Ribose 1,5-phosphomutase, EC 5.4.2.2, 5.4.2.7
   Ribose 1-phosphate <-> ribose-5-phosphate  (cytosol)
   Genes: WP_050635677.1

7. ATP:2-dehydro-3-deoxy-D-gluconate 6-phosphotransferase, EC 2.7.1.178, 2.7.1.45
   2-keto-3-deoxygluconate + ATP -> ADP + H+ + 2-Keto-3-deoxy-6-phosphogluconate  (cytosol)
   Genes: WP_050637792.1

8. 2-dehydro-3-deoxy-D-gluconate-6-phosphate D-glyceraldehyde-3-phosphate-lyase, EC 4.1.2.-, 4.1.2.14
   2-Keto-3-deoxy-6-phosphogluconate <-> Pyruvate + Glyceraldehyde3-phosphate  (cytosol)
   Genes: WP_050637791.1

9. sedoheptulose-7-phosphate:D-glyceraldehyde-3-phosphate glyceronetransferase, EC 2.2.1.2
   Sedoheptulose7-phosphate + Glyceraldehyde3-phosphate <-> D-fructose-6-phosphate + D-Erythrose4-phosphate  (cytosol)
   Genes: WP_050636043.1

10. 2-deoxy-D-ribose-5-phosphate acetaldehyde-lyase (D-glyceraldehyde-3-phosphate-forming), EC 4.1.2.4
   deoxyribose-5-phosphate <-> Acetaldehyde + Glyceraldehyde3-phosphate  (cytosol)
   Genes: WP_050638221.1 or WP_050636836.1 or WP_050635787.1

11. 6-Phospho-D-glucono-1,5-lactone lactonohydrolase, EC 3.1.1.31
   6-phospho-D-glucono-1-5-lactone + H2O -> 6-Phospho-D-gluconate + H+  (cytosol)
   Genes: WP_050636374.1 or WP_050636820.1

12. 6-Phospho-D-gluconate:NADP+ 2-oxidoreductase (decarboxylating), EC 1.1.1.351, 1.1.1.44
   NADP + 6-Phospho-D-gluconate -> NADPH + CO2 + D-Ribulose5-phosphate  (cytosol)

13. 2-Deoxy-D-ribose 1-phosphate 1,5-phosphomutase, EC 5.4.2.7
   deoxyribose-1-phosphate <-> deoxyribose-5-phosphate  (cytosol)
   Genes: WP_050635677.1

14. Deoxyribokinase, EC 2.7.1.15
   ADP + H+ + deoxyribose-5-phosphate <-> Thyminose + ATP  (cytosol)
   Genes: WP_050638425.1

Genes: WP_050637791.1, WP_050637905.1, WP_050638220.1, WP_050636920.1, WP_050638425.1, WP_050637792.1, WP_050637903.1, WP_050635799.1, WP_050636374.1, WP_050636820.1, WP_050636043.1, WP_050635677.1, WP_050638221.1, WP_050636836.1, WP_050635787.1, WP_050636853.1, WP_050635643.1